One subsystem of Path2Models BMID000000140412, a genome-scale metabolic model of Escherichia coli O7:K1 (strain IAI39 / ExPEC): 38 reactions and 52 genes.
The model assigns no subsystems; reactions are grouped by the KEGG pathway of their KEGG reaction, so a group may be only a fragment of its pathway. Arrows are two-way because the pipeline did not curate directions.

1. ATP:L-aspartate 4-phosphotransferase, EC 2.7.2.4
   ATP + L-aspartate(1-) <=> 4-phosphonato-L-aspartic acid(2-) + ADP  (intracellular)
   Genes: ECIAI39_0001 or ECIAI39_3054 or ECIAI39_4446 or MetaCyc_GJ8I_4608_MONOMER
   KEGG R00480

2. L-Aspartate-4-semialdehyde:NADP+ oxidoreductase (phosphorylating), EC 1.2.1.11
   H(+) + 4-phosphonato-L-aspartic acid(2-) + NADPH <=> L-aspartate 4-semialdehyde + NADP(+) + phosphate  (intracellular)
   Genes: ECIAI39_3914 or MetaCyc_GJ8I_4061_MONOMER
   KEGG R02291

3. L-Homoserine:NAD+ oxidoreductase, EC 1.1.1.3
   H(+) + NADH(2-) + L-aspartate 4-semialdehyde <=> L-homoserine zwitterion + NAD(+)  (intracellular)
   Genes: ECIAI39_0001 or ECIAI39_3054
   KEGG R01773

4. L-homoserine:NADP+ oxidoreductase, EC 1.1.1.3
   H(+) + L-aspartate 4-semialdehyde + NADPH <=> L-homoserine zwitterion + NADP(+)  (intracellular)
   Genes: ECIAI39_0001 or ECIAI39_3054 or MetaCyc_GJ8I_3_MONOMER or MetaCyc_GJ8I_3170_MONOMER
   KEGG R01775

5. Succinyl-CoA:L-homoserine O-succinyltransferase, EC 2.3.1.46
   CoA + O-succinyl-L-homoserinate(1-) <=> L-homoserine zwitterion + succinyl-CoA(5-)  (intracellular)
   Genes: ECIAI39_4399
   KEGG R01777

6. Methylthioadenosine methylthioribohydrolase, EC 3.2.2.16, 3.2.2.9
   adenine + 5-S-methyl-5-thio-alpha-D-ribofuranose <=> 5'-S-methyl-5'-thioadenosine + H2O  (intracellular)
   Genes: ECIAI39_0163
   KEGG R01401

7. S-adenosylmethioninamine:putrescine 3-aminopropyltransferase, EC 2.5.1.16
   H(+) + spermidine(3+) + 5'-S-methyl-5'-thioadenosine <=> putrescine + S-adenosylmethioninaminium  (intracellular)
   Genes: ECIAI39_0121 or MetaCyc_GJ8I_129_MONOMER
   KEGG R01920

8. S-adenosyl-L-methionine carboxy-lyase [(5-deoxy-5-adenosyl)(3-aminopropyl)methylsulfonium-forming], EC 4.1.1.50
   H(+) + S-adenosyl-L-methionine <=> CO(2) + S-adenosylmethioninaminium  (intracellular)
   Genes: ECIAI39_0120 or MetaCyc_GJ8I_128_MONOMER
   KEGG R00178

9. S-adenosylmethioninamine:spermidine 3-aminopropyltransferase, EC 2.5.1.16, 2.5.1.22
   H(+) + 5'-S-methyl-5'-thioadenosine + spermine(4+) <=> spermidine(3+) + S-adenosylmethioninaminium  (intracellular)
   Genes: ECIAI39_0121
   KEGG R02869

10. L-cystathionine L-homocysteine-lyase (deaminating; pyruvate-forming), EC 4.4.1.8
   H2O + L-cystathionine dizwitterion <=> homocysteine zwitterion + NH4(+) + pyruvate  (intracellular)
   Genes: ECIAI39_1435 or ECIAI39_3502 or ECIAI39_4196 or MetaCyc_GJ8I_1495_MONOMER or MetaCyc_GJ8I_2528_MONOMER or MetaCyc_GJ8I_3636_MONOMER
   KEGG R01286

11. 5-Methyltetrahydrofolate:L-homocysteine S-methyltransferase, EC 2.1.1.13, 2.1.1.14
   L-methionine zwitterion + (6S)-5,6,7,8-tetrahydrofolate <=> homocysteine zwitterion + 5-methyltetrahydrofolate(2-)  (intracellular)
   Genes: ECIAI39_4406 or ECIAI39_3180 or MetaCyc_GJ8I_4568_MONOMER
   KEGG R00946

12. 5-Methyltetrahydropteroyltri-L-glutamate:L-homocysteine S-methyltransferase, EC 2.1.1.14
   homocysteine zwitterion + 5-methyltetrahydropteroyltri-L-glutamate(4-) <=> tetrahydropteroyltri-L-glutamate(4-) + L-methionine zwitterion  (intracellular)
   Genes: ECIAI39_3180 or ECIAI39_4406 or MetaCyc_GJ8I_3302_MONOMER
   KEGG R04405

13. R07396, EC 2.6.1.2, 2.6.1.42, 2.6.1.5, 2.6.1.57, 2.6.1.6, 2.6.1.73
   4-methylthio-2-oxobutanoate + L-glutamate <=> 2-oxoglutarate + L-methionine zwitterion  (intracellular)
   Genes: ECIAI39_4474
   KEGG R07396

14. L-cysteate:2-oxoglutarate aminotransferase, EC 2.6.1.1
   2-oxoglutarate + L-cysteate(1-) <=> 3-sulfonatopyruvate(2-) + L-glutamate  (intracellular)
   Genes: ECIAI39_2219 or MetaCyc_GJ8I_2292_MONOMER or MetaCyc_GJ8I_4343_MONOMER
   KEGG R02433

15. 3-sulfino-L-alanine:2-oxoglutarate aminotransferase, EC 2.6.1.-, 2.6.1.1
   2-oxoglutarate + 3-sulfino-L-alanine <=> 3-sulfinyl-pyruvate + L-glutamate  (intracellular)
   Genes: ECIAI39_2219
   KEGG R02619

16. L-Cysteine:2-oxoglutarate aminotransferase, EC 2.6.1.1, 2.6.1.3
   2-oxoglutarate + L-cysteine zwitterion <=> 3-mercaptopyruvate + L-glutamate  (intracellular)
   Genes: ECIAI39_2219
   KEGG R00895

17. 3-Mercaptopyruvate:cyanide sulfurtransferase, EC 2.8.1.2
   pyruvate + trioxidosulfanidosulfate(1-) <=> 3-mercaptopyruvate + HSO(3)(-)  (intracellular)
   Genes: ECIAI39_1297 or ECIAI39_2722
   KEGG R03105

18. L-cysteine:2-oxoglutarate aminotransferase, EC 2.6.1.1
   2-oxoglutarate + L-cysteine zwitterion <=> 3-mercaptopyruvate + glutamate(1-)  (intracellular)
   Genes: ECIAI39_2219
   KEGG R00896

19. O-acetyl-L-homoserine acetate-lyase (L-homocysteine forming), EC 2.5.1.49
   H(+) + thioredoxin + trioxidosulfanidosulfate(1-) + O-acetyl-L-homoserine zwitterion <=> homocysteine zwitterion + thioredoxin disulfide + acetate + HSO(3)(-)  (intracellular)
   Genes: ECIAI39_3055
   KEGG R02026

20. O3-acetyl-L-serine:hydrogen-sulfide 2-amino-2-carboxyethyltransferase, EC 2.5.1.47, 2.5.1.49, 2.5.1.65, 4.2.99.8
   acetate + L-cysteine zwitterion <=> O-acetyl-L-serine zwitterion + hydrogen sulfide  (intracellular)
   Genes: ECIAI39_2560 or ECIAI39_2566 or MetaCyc_GJ8I_2642_MONOMER or MetaCyc_GJ8I_2648_MONOMER
   KEGG R00897

21. acetyl-CoA:L-serine O-acetyltransferase, EC 2.3.1.30
   CoA + O-acetyl-L-serine zwitterion <=> acetyl-CoA(4-) + L-serine  (intracellular)
   Genes: ECIAI39_4128 or MetaCyc_GJ8I_4275_MONOMER
   KEGG R00586

22. L-Serine hydro-lyase, EC 4.3.1.17
   2-aminoacrylic acid + H2O <=> L-serine  (intracellular)
   Genes: ECIAI39_1238 or ECIAI39_3219 or ECIAI39_3613
   KEGG R00590

23. O3-Acetyl-L-serine acetate-lyase (adding hydrogen sulfide), EC 2.5.1.47, 2.5.1.48
   H(+) + S-sulfo-L-cysteine + acetate <=> trioxidosulfanidosulfate(1-) + O-acetyl-L-serine zwitterion  (intracellular)
   Genes: ECIAI39_2566 or MetaCyc_GJ8I_2642_MONOMER or MetaCyc_GJ8I_2648_MONOMER
   KEGG R03132

24. O4-succinyl-L-homoserine:hydrogen sulfide S-(3-amino-3-carboxypropyl)transferase, EC 2.5.1.-, 2.5.1.48, 4.2.99.9
   O-succinyl-L-homoserinate(1-) + hydrogen sulfide <=> homocysteine zwitterion + succinate(2-)  (intracellular)
   Genes: ECIAI39_3055
   KEGG R01288

25. S-(5-deoxy-D-ribos-5-yl)-L-homocysteine homocysteine-lyase [(4S)-4,5-dihydroxypentan-2,3-dione-forming], EC 4.4.1.21
   homocysteine zwitterion + (S)-4,5-dihydroxypentane-2,3-dione <=> S-(5-deoxy-D-ribos-5-yl)-L-homocysteine zwitterion  (intracellular)
   Genes: ECIAI39_2877 or MetaCyc_GJ8I_2975_MONOMER
   KEGG R01291

26. S-Adenosyl-L-homocysteine homocysteinylribohydrolase, EC 3.2.2.9
   adenine + S-(5-deoxy-D-ribos-5-yl)-L-homocysteine zwitterion <=> S-adenosyl-L-homocysteine + H2O  (intracellular)
   Genes: ECIAI39_0163 or MetaCyc_GJ8I_170_MONOMER
   KEGG R00194

27. S-Adenosyl-L-methionine:DNA (cytosine-5-)-methyltransferase, EC 2.1.1.37
   H(+) + a DNA 5-methylcytosine + S-adenosyl-L-homocysteine <=> DNA-Cytosines + S-adenosyl-L-methionine  (intracellular)
   Genes: ECIAI39_1095 or ECIAI39_2825 or MetaCyc_GJ8I_1141_MONOMER or MetaCyc_GJ8I_2922_MONOMER
   KEGG R04858

28. ATP:L-methionine S-adenosyltransferase, EC 2.5.1.6
   H2O + ATP + L-methionine zwitterion <=> diphosphate(3-) + S-adenosyl-L-methionine + phosphate  (intracellular)
   Genes: ECIAI39_3360 or MetaCyc_GJ8I_3490_MONOMER
   KEGG R00177

29. S-Adenosyl-L-methionine:L-homocysteine S-methyltransferase, EC 2.1.1.-, 2.1.1.10
   H(+) + S-adenosyl-L-homocysteine + L-methionine zwitterion <=> homocysteine zwitterion + S-adenosyl-L-methionine  (intracellular)
   Genes: ECIAI39_3180 or ECIAI39_4406
   KEGG R00650

30. Trimethylaminoacetate:L-homosysteine S-methyltransferase, EC 2.1.1.5
   homocysteine zwitterion + betaine <=> N,N-dimethylglycine zwitterion + L-methionine zwitterion  (intracellular)
   Genes: ECIAI39_3180 or ECIAI39_4406
   KEGG R02821

31. L-Methionine:oxygen oxidoreductase (deaminating), EC 1.4.3.2
   H2O + dioxygen + L-methionine zwitterion <=> NH4(+) + hydrogen peroxide + 4-methylthio-2-oxobutanoate  (intracellular)
   Genes: ECIAI39_4474
   KEGG R00648

32. L-Cystine L-Cysteine-lyase (deaminating), EC 4.4.1.1, 4.4.1.8
   H2O + L-cystine zwitterion <=> NH4(+) + pyruvate + 3-disulfanyl-L-alanine zwitterion  (intracellular)
   Genes: ECIAI39_1435 or ECIAI39_3502 or ECIAI39_4196
   KEGG R02408

33. D-cysteine sulfide-lyase (deaminating; pyruvate-forming), EC 4.4.1.15
   H2O + D-cysteine zwitterion <=> H(+) + NH4(+) + pyruvate + hydrogen sulfide  (intracellular)
   Genes: ECIAI39_1136 or MetaCyc_GJ8I_1184_MONOMER
   KEGG R01874

34. L-Cysteine hydrogen-sulfide-lyase (deaminating; pyruvate-forming), EC 4.1.99.1, 4.4.1.1, 4.4.1.8
   H2O + L-cysteine zwitterion <=> H(+) + NH4(+) + pyruvate + hydrogen sulfide  (intracellular)
   Genes: ECIAI39_1435 or ECIAI39_3502 or ECIAI39_4196
   KEGG R00782

35. O-acetyl-L-homoserine:hydrogen sulfide S-(3-amino-3-carboxypropyl)transferase, EC 2.5.1.49, 4.2.99.10, 4.2.99.8
   O-acetyl-L-homoserine zwitterion + hydrogen sulfide <=> homocysteine zwitterion + acetate  (intracellular)
   Genes: ECIAI39_3055
   KEGG R01287

36. O-Acetyl-L-homoserine succinate-lyase (adding cysteine), EC 2.5.1.48, 2.5.1.49, 4.2.99.9
   H(+) + acetate + L-cystathionine dizwitterion <=> L-cysteine zwitterion + O-acetyl-L-homoserine zwitterion  (intracellular)
   Genes: ECIAI39_3055
   KEGG R03217

37. O-Succinyl-L-homoserine succinate-lyase (adding cysteine), EC 2.5.1.48, 4.2.99.9
   H(+) + succinate(2-) + L-cystathionine dizwitterion <=> L-cysteine zwitterion + O-succinyl-L-homoserinate(1-)  (intracellular)
   Genes: ECIAI39_3055 or MetaCyc_GJ8I_3171_MONOMER
   KEGG R03260

38. O-Succinyl-L-homoserine succinate-lyase (deaminating; 2-oxobutanoate-forming), EC 2.5.1.48, 4.2.99.9
   H(+) + H2O + O-succinyl-L-homoserinate(1-) <=> 2 H(+) + NH4(+) + 2-oxobutanoate + succinate(2-)  (intracellular)
   Genes: ECIAI39_3055 or MetaCyc_GJ8I_3171_MONOMER
   KEGG R00999

Subsystem: Cysteine and methionine metabolism